seed.pwy158 in an organism or community that the file does not name
Subsystem of Bacteria_sp_5 (MetabioinfomicsLab/Sanguineti_2025_code), a genome-scale metabolic model of an organism or community that the file does not name. It holds 17 reactions and 6 genes.

1. D-glucosamine-6-phosphate aminohydrolase (ketol isomerizing), EC 3.5.99.6, 5.3.1.10
   H2O + D-Glucosamine phosphate => NH3 + D-fructose-6-phosphate  (cytosol)
   Genes: mca_mca_bin_89263_contig_160376_217_966

2. CTP:N-acetylneuraminate cytidylyltransferase, EC 2.7.7.43
   CTP + Neu5Ac => PPi + H+ + CMP-N-acetylneuraminate  (cytosol)
   Genes: mca_mca_bin_89263_contig_145394_1462_731

3. N-acetyl-D-glucosamine 2-epimerase, EC 5.1.3.8
   N-Acetyl-D-glucosamine <=> N-Acetyl-D-mannosamine  (cytosol)
   Genes: mca_mca_bin_89263_contig_49691_1242_124 or mca_mca_bin_89263_contig_95328_1923_754

4. ATP:N-acyl-D-mannosamine 6-phosphotransferase, EC 2.7.1.60
   ATP + N-Acetyl-D-mannosamine => H+ + ADP + N-Acetylmannosamine 6-phosphate  (cytosol)
   Genes: mca_mca_bin_89263_contig_49691_1242_124

5. N-acetyl-D-glucosamine 2-epimerase, EC 5.1.3.8
   N-Acetyl-beta-D-glucosamine <=> N-Acetyl-D-mannosamine  (cytosol)
   Genes: mca_mca_bin_89263_contig_49691_1242_124 or mca_mca_bin_89263_contig_95328_1923_754

6. CTP:N-acylneuraminate cytidylyltransferase, EC 2.7.7.43
   CTP + N-Acylneuraminate => PPi + H+ + CMP-N-acylneuraminate  (cytosol)
   Genes: mca_mca_bin_89263_contig_145394_1462_731

7. CTP:N-glycoloylneuraminate cytidylyltransferase, EC 2.7.7.43
   CTP + NeuNGc => PPi + H+ + CMP-NeuNGc  (cytosol)
   Genes: mca_mca_bin_89263_contig_145394_1462_731

8. Acetyl-CoA:D-glucosamine-1-phosphate N-acetyltransferase, EC 2.3.1.157
   Acetyl-CoA + D-Glucosamine1-phosphate => H+ + CoA + N-Acetyl-D-glucosamine1-phosphate  (cytosol)
   Genes: mca_mca_bin_89263_contig_117464_177_1190

9. UTP:N-acetyl-alpha-D-glucosamine-1-phosphate uridylyltransferase, EC 2.7.7.23
   UTP + N-Acetyl-D-glucosamine1-phosphate <=> PPi + UDP-N-acetylglucosamine  (cytosol)
   Genes: mca_mca_bin_89263_contig_117464_177_1190

10. UDP-N-acetyl-D-glucosamine 2-epimerase, EC 5.1.3.14
   H2O + UDP-N-acetylglucosamine => UDP + N-Acetyl-D-mannosamine  (cytosol)
   Genes: mca_mca_bin_89263_contig_49691_1242_124 or mca_mca_bin_89263_contig_9522_1249_113

11. UDP-N-acetyl-D-glucosamine 2-epimerase, EC 5.1.3.14
   UDP-N-acetylglucosamine <=> UDP-N-acetyl-D-mannosamine  (cytosol)
   Genes: mca_mca_bin_89263_contig_49691_1242_124 or mca_mca_bin_89263_contig_9522_1249_113

12. N-acetyl-D-mannosamine N-acetylmannosaminohydrolase, EC 5.1.3.14
   H2O + UDP-N-acetyl-D-mannosamine => UDP + N-Acetyl-D-mannosamine  (cytosol)
   Genes: mca_mca_bin_89263_contig_49691_1242_124 or mca_mca_bin_89263_contig_9522_1249_113

13. N-Acyl-D-glucosamine 2-epimerase, EC 5.1.3.8
   N-Acyl-D-glucosamine <=> N-Acyl-D-mannosamine  (cytosol)
   Genes: mca_mca_bin_89263_contig_49691_1242_124 or mca_mca_bin_89263_contig_95328_1923_754

14. ATP:N-acyl-D-mannosamine 6-phosphotransferase, EC 2.7.1.60
   ATP + N-Acyl-D-mannosamine <=> ADP + N-Acyl-D-mannosamine 6-phosphate  (cytosol)
   Genes: mca_mca_bin_89263_contig_49691_1242_124

15. D-glucosamine-6-phosphate aminohydrolase (ketol isomerizing), EC 3.5.99.6, 5.3.1.10
   H2O + D-Glucosamine phosphate => NH3 + 6-O-phosphonato-beta-D-fructofuranose  (cytosol)
   Genes: mca_mca_bin_89263_contig_160376_217_966

16. CTP:N-acetylneuraminate cytidylyltransferase, EC 2.7.7.43
   CTP + 5-acetamido-3,5-dideoxy-D-glycero-alpha-D-galacto-non-2-ulopyranosonate => PPi + H+ + CMP-N-acetylneuraminate  (cytosol)
   Genes: mca_mca_bin_89263_contig_145394_1462_731

17. CTP:N-acetylneuraminate cytidylyltransferase, EC 2.7.7.43
   CTP + 5-acetamido-3,5-dideoxy-D-glycero-beta-D-galacto-non-2-ulopyranosonate => PPi + H+ + CMP-N-acetylneuraminate  (cytosol)
   Genes: mca_mca_bin_89263_contig_145394_1462_731

Genes: mca_mca_bin_89263_contig_49691_1242_124, mca_mca_bin_89263_contig_9522_1249_113, mca_mca_bin_89263_contig_117464_177_1190, mca_mca_bin_89263_contig_160376_217_966, mca_mca_bin_89263_contig_145394_1462_731, mca_mca_bin_89263_contig_95328_1923_754